# Exopolysaccharide biosynthesis - Arthrobacter alpinus R3.8
KEGG pathway aaq00543
Organism: Arthrobacter alpinus R3.8 (Prokaryotes > Bacteria > Actinomycetota > Arthrobacter)
The steps and any description are KEGG's general ones. This genome's genes are matched to them by orthology.
Class: Metabolism > Glycan biosynthesis and metabolism

[Genes]
- AOC05_02860: hypothetical protein [K03819; EC 2.3.1.-]
- AOC05_09120: serine acetyltransferase [K00640; EC 2.3.1.30]
